A KEGG organism pathway
Organism: Paraclostridium bifermentans (Prokaryotes > Bacteria > Clostridia > Paraclostridium)
Derived from the reference map by orthology, which does not show that the pathway is active here.
Only part of this genome's gene assignments is listed here.

Reaction sequence 1:
Step 1: Acetyl-[acyl-carrier protein] + Malonyl-[acyl-carrier protein] => Acetoacetyl-[acp]. Acetyl-[acyl-carrier protein] + Malonyl-[acyl-carrier protein] <=> Acetoacetyl-[acp] + CO2 + Acyl-carrier protein (R04355, EC 2.3.1.179). Catalysed by 3-oxoacyl-[acyl-carrier-protein] synthase II: fabF (KXZ80_12730).
Step 2: Acetoacetyl-[acp] => (3R)-3-Hydroxybutanoyl-[acyl-carrier protein]. (3R)-3-Hydroxybutanoyl-[acyl-carrier protein] + NADP+ <=> Acetoacetyl-[acp] + NADPH + H+ (R04533, EC 1.1.1.100). Catalysed by 3-oxoacyl-[acyl-carrier protein] reductase: fabG (KXZ80_08580), fabG (KXZ80_12740).
Step 3: (3R)-3-Hydroxybutanoyl-[acyl-carrier protein] => But-2-enoyl-[acyl-carrier protein]. (3R)-3-Hydroxybutanoyl-[acyl-carrier protein] <=> But-2-enoyl-[acyl-carrier protein] + H2O (R04428, EC 4.2.1.59). Catalysed by 3-hydroxyacyl-[acyl-carrier-protein] dehydratase: fabZ (KXZ80_15095).
Step 4: But-2-enoyl-[acyl-carrier protein] => Butyryl-[acp]. Butyryl-[acp] + NAD+ <=> But-2-enoyl-[acyl-carrier protein] + NADH + H+ (R04429, EC 1.3.1.9). Catalysed by enoyl-[acyl-carrier protein] reductase II: fabK (KXZ80_12750).
Step 5: Butyryl-[acp] + Malonyl-[acyl-carrier protein] => 3-Oxohexanoyl-[acp]. Butyryl-[acp] + Malonyl-[acyl-carrier protein] <=> 3-Oxohexanoyl-[acp] + CO2 + Acyl-carrier protein (R04952, EC 2.3.1.179). Catalysed by 3-oxoacyl-[acyl-carrier-protein] synthase II: fabF.
Step 6: 3-Oxohexanoyl-[acp] => (3R)-3-Hydroxyhexanoyl-[acyl-carrier protein]. (3R)-3-Hydroxyhexanoyl-[acyl-carrier protein] + NADP+ <=> 3-Oxohexanoyl-[acp] + NADPH + H+ (R04953, EC 1.1.1.100). Catalysed by 3-oxoacyl-[acyl-carrier protein] reductase: fabG.
Step 7: (3R)-3-Hydroxyhexanoyl-[acyl-carrier protein] => trans-Hex-2-enoyl-[acp]. (3R)-3-Hydroxyhexanoyl-[acyl-carrier protein] <=> trans-Hex-2-enoyl-[acp] + H2O (R04954, EC 4.2.1.59). Catalysed by 3-hydroxyacyl-[acyl-carrier-protein] dehydratase: fabZ.
Step 8: trans-Hex-2-enoyl-[acp] => Hexanoyl-[acp]. Hexanoyl-[acp] + NAD+ <=> trans-Hex-2-enoyl-[acp] + NADH + H+ (R04955, EC 1.3.1.9). Catalysed by enoyl-[acyl-carrier protein] reductase II: fabK.
Step 9: Hexanoyl-[acp] + Malonyl-[acyl-carrier protein] => 3-Oxooctanoyl-[acp]. Hexanoyl-[acp] + Malonyl-[acyl-carrier protein] <=> 3-Oxooctanoyl-[acp] + CO2 + Acyl-carrier protein (R04957, EC 2.3.1.179). Catalysed by 3-oxoacyl-[acyl-carrier-protein] synthase II: fabF.
Step 10: 3-Oxooctanoyl-[acp] => (3R)-3-Hydroxyoctanoyl-[acyl-carrier protein]. (3R)-3-Hydroxyoctanoyl-[acyl-carrier protein] + NADP+ <=> 3-Oxooctanoyl-[acp] + NADPH + H+ (R04536, EC 1.1.1.100). Catalysed by 3-oxoacyl-[acyl-carrier protein] reductase: fabG.
Step 11: (3R)-3-Hydroxyoctanoyl-[acyl-carrier protein] => trans-Oct-2-enoyl-[acp]. (3R)-3-Hydroxyoctanoyl-[acyl-carrier protein] <=> trans-Oct-2-enoyl-[acp] + H2O (R04537, EC 4.2.1.59). Catalysed by 3-hydroxyacyl-[acyl-carrier-protein] dehydratase: fabZ.
Step 12: trans-Oct-2-enoyl-[acp] => Octanoyl-[acp]. Octanoyl-[acp] + NAD+ <=> trans-Oct-2-enoyl-[acp] + NADH + H+ (R04958, EC 1.3.1.9). Catalysed by enoyl-[acyl-carrier protein] reductase II: fabK.
Step 13: Octanoyl-[acp] + Malonyl-[acyl-carrier protein] => 3-Oxodecanoyl-[acp]. Octanoyl-[acp] + Malonyl-[acyl-carrier protein] <=> 3-Oxodecanoyl-[acp] + CO2 + Acyl-carrier protein (R04960, EC 2.3.1.179). Catalysed by 3-oxoacyl-[acyl-carrier-protein] synthase II: fabF.
Step 14: 3-Oxodecanoyl-[acp] => (3R)-3-Hydroxydecanoyl-[acyl-carrier protein]. (3R)-3-Hydroxydecanoyl-[acyl-carrier protein] + NADP+ <=> 3-Oxodecanoyl-[acp] + NADPH (R04534, EC 1.1.1.100). Catalysed by 3-oxoacyl-[acyl-carrier protein] reductase: fabG.
Step 15: (3R)-3-Hydroxydecanoyl-[acyl-carrier protein] => trans-Dec-2-enoyl-[acp]. (3R)-3-Hydroxydecanoyl-[acyl-carrier protein] <=> trans-Dec-2-enoyl-[acp] + H2O (R04535, EC 4.2.1.59). Catalysed by 3-hydroxyacyl-[acyl-carrier-protein] dehydratase: fabZ.
Step 16: trans-Dec-2-enoyl-[acp] => Decanoyl-[acp]. Decanoyl-[acp] + NAD+ <=> trans-Dec-2-enoyl-[acp] + NADH + H+ (R04961, EC 1.3.1.9). Catalysed by enoyl-[acyl-carrier protein] reductase II: fabK.
Step 17: Decanoyl-[acp] + Malonyl-[acyl-carrier protein] => 3-Oxododecanoyl-[acp]. Decanoyl-[acp] + Malonyl-[acyl-carrier protein] <=> 3-Oxododecanoyl-[acp] + CO2 + Acyl-carrier protein (R04963, EC 2.3.1.179). Catalysed by 3-oxoacyl-[acyl-carrier-protein] synthase II: fabF.
Step 18: 3-Oxododecanoyl-[acp] => (3R)-3-Hydroxydodecanoyl-[acyl-carrier protein]. (3R)-3-Hydroxydodecanoyl-[acyl-carrier protein] + NADP+ <=> 3-Oxododecanoyl-[acp] + NADPH + H+ (R04964, EC 1.1.1.100). Catalysed by 3-oxoacyl-[acyl-carrier protein] reductase: fabG.
Step 19: (3R)-3-Hydroxydodecanoyl-[acyl-carrier protein] => trans-Dodec-2-enoyl-[acp]. (3R)-3-Hydroxydodecanoyl-[acyl-carrier protein] <=> trans-Dodec-2-enoyl-[acp] + H2O (R04965, EC 4.2.1.59). Catalysed by 3-hydroxyacyl-[acyl-carrier-protein] dehydratase: fabZ.
Step 20: trans-Dodec-2-enoyl-[acp] => Dodecanoyl-[acyl-carrier protein]. Dodecanoyl-[acyl-carrier protein] + NAD+ <=> trans-Dodec-2-enoyl-[acp] + NADH + H+ (R04724, EC 1.3.1.9). Catalysed by enoyl-[acyl-carrier protein] reductase II: fabK.
Step 21: Dodecanoyl-[acyl-carrier protein] + Malonyl-[acyl-carrier protein] => 3-Oxotetradecanoyl-[acp]. Dodecanoyl-[acyl-carrier protein] + Malonyl-[acyl-carrier protein] <=> 3-Oxotetradecanoyl-[acp] + CO2 + Acyl-carrier protein (R04726, EC 2.3.1.179). Catalysed by 3-oxoacyl-[acyl-carrier-protein] synthase II: fabF.
Step 22: 3-Oxotetradecanoyl-[acp] => (3R)-3-Hydroxytetradecanoyl-[acyl-carrier protein]. (3R)-3-Hydroxytetradecanoyl-[acyl-carrier protein] + NADP+ <=> 3-Oxotetradecanoyl-[acp] + NADPH + H+ (R04566, EC 1.1.1.100). Catalysed by 3-oxoacyl-[acyl-carrier protein] reductase: fabG.
Step 23: (3R)-3-Hydroxytetradecanoyl-[acyl-carrier protein] => trans-Tetradec-2-enoyl-[acp]. (3R)-3-Hydroxytetradecanoyl-[acyl-carrier protein] <=> trans-Tetradec-2-enoyl-[acp] + H2O (R04568, EC 4.2.1.59). Catalysed by 3-hydroxyacyl-[acyl-carrier-protein] dehydratase: fabZ.
Step 24: trans-Tetradec-2-enoyl-[acp] => Tetradecanoyl-[acp]. Tetradecanoyl-[acp] + NAD+ <=> trans-Tetradec-2-enoyl-[acp] + NADH + H+ (R04966, EC 1.3.1.9). Catalysed by enoyl-[acyl-carrier protein] reductase II: fabK.
Step 25: Tetradecanoyl-[acp] + Malonyl-[acyl-carrier protein] => 3-Oxohexadecanoyl-[acp]. Tetradecanoyl-[acp] + Malonyl-[acyl-carrier protein] <=> 3-Oxohexadecanoyl-[acp] + CO2 + Acyl-carrier protein (R04968, EC 2.3.1.179). Catalysed by 3-oxoacyl-[acyl-carrier-protein] synthase II: fabF.
Step 26: 3-Oxohexadecanoyl-[acp] => (3R)-3-Hydroxypalmitoyl-[acyl-carrier protein]. (3R)-3-Hydroxypalmitoyl-[acyl-carrier protein] + NADP+ <=> 3-Oxohexadecanoyl-[acp] + NADPH + H+ (R04543, EC 1.1.1.100). Catalysed by 3-oxoacyl-[acyl-carrier protein] reductase: fabG.
Step 27: (3R)-3-Hydroxypalmitoyl-[acyl-carrier protein] => trans-Hexadec-2-enoyl-[acp]. (3R)-3-Hydroxypalmitoyl-[acyl-carrier protein] <=> trans-Hexadec-2-enoyl-[acp] + H2O (R04544, EC 4.2.1.59). Catalysed by 3-hydroxyacyl-[acyl-carrier-protein] dehydratase: fabZ.
Step 28: trans-Hexadec-2-enoyl-[acp] => Hexadecanoyl-[acp]. Hexadecanoyl-[acp] + NAD+ <=> trans-Hexadec-2-enoyl-[acp] + NADH + H+ (R04969, EC 1.3.1.9). Catalysed by enoyl-[acyl-carrier protein] reductase II: fabK.

Reaction sequence 2 (genes listed for only part of it):
Step 1: Acetyl-CoA => Malonyl-CoA. ATP + Acetyl-CoA + HCO3- <=> ADP + Orthophosphate + Malonyl-CoA (R00742, EC 6.4.1.2). Catalysed by acetyl-CoA carboxylase, biotin carboxylase subunit: accC (KXZ80_07890); acetyl-CoA carboxylase carboxyl transferase subunit alpha: KXZ80_07880; acetyl-CoA carboxylase carboxyl transferase subunit beta: accD (KXZ80_07885); acetyl-CoA carboxylase biotin carboxyl carrier protein: accB (KXZ80_07895).
Step 2: Malonyl-CoA => Malonyl-[acyl-carrier protein]. Malonyl-CoA + Acyl-carrier protein <=> CoA + Malonyl-[acyl-carrier protein] (R01626, EC 2.3.1.39). Catalysed by [acyl-carrier-protein] S-malonyltransferase: fabD (KXZ80_12745).
Step 3: From the substrate of step 1: Acetyl-CoA => Acetyl-[acyl-carrier protein]. Reaction R01624.
Step 4: Acetyl-[acyl-carrier protein] + Malonyl-[acyl-carrier protein] => Acetoacetyl-[acp]. Reaction R04355 (fabF), as in step 1 of reaction sequence 1.
- Alternative to steps 3-4: Acetyl-CoA + Malonyl-[acyl-carrier protein] => Acetoacetyl-[acp]. Acetyl-CoA + Malonyl-[acyl-carrier protein] <=> Acetoacetyl-[acp] + CoA + CO2 (R10707, EC 2.3.1.180). Catalysed by 3-oxoacyl-[acyl-carrier-protein] synthase III: KXZ80_12755.

Further reactions:
- Hexadecanoyl-[acp] => 3-Oxostearoyl-[acp]. Hexadecanoyl-[acp] + Malonyl-[acyl-carrier protein] <=> 3-Oxostearoyl-[acp] + Acyl-carrier protein + CO2 (R07762, EC 2.3.1.179). Catalysed by 3-oxoacyl-[acyl-carrier-protein] synthase II: fabF.
- 3-Oxostearoyl-[acp] => (3R)-3-Hydroxyoctadecanoyl-[acyl-carrier protein]. 3-Oxostearoyl-[acp] + NADPH + H+ <=> (3R)-3-Hydroxyoctadecanoyl-[acyl-carrier protein] + NADP+ (R07763, EC 1.1.1.100). Catalysed by 3-oxoacyl-[acyl-carrier protein] reductase: fabG.
- (3R)-3-Hydroxyoctadecanoyl-[acyl-carrier protein] => (2E)-Octadecenoyl-[acp]. (3R)-3-Hydroxyoctadecanoyl-[acyl-carrier protein] <=> (2E)-Octadecenoyl-[acp] + H2O (R07764, EC 2.3.1.-, 4.2.1.-). Catalysed by 3-hydroxyacyl-[acyl-carrier-protein] dehydratase: fabZ.
- (2E)-Octadecenoyl-[acp] => Octadecanoyl-[acyl-carrier protein]. (2E)-Octadecenoyl-[acp] + NADH + H+ <=> Octadecanoyl-[acyl-carrier protein] + NAD+ (R07765, EC 1.3.1.9). Catalysed by enoyl-[acyl-carrier protein] reductase II: fabK.

The pathway described above: Fatty acid metabolism - Paraclostridium bifermentans
KEGG pathway pbif01212
Class: Pathway map

Modules complete in this genome:
- Fatty acid biosynthesis, initiation (M00082)
- Fatty acid biosynthesis, elongation (M00083)
